One subsystem of AGORA2 Escherichia coli 95 0183, a genome-scale metabolic model of Escherichia coli 95 0183, version 2.01: 132 reactions and 14 genes.

reaction | equation | compartment | EC | gene rule | PMID
10-methyl-trans-undec-2-enoyl-ACPNAD+ oxidoreductase (A-specific) | 10-methyl-trans-undec-2-enoyl-ACP + H+ + NADH -> 10-methyl-undecanoyl-ACP + NAD+ | cytosol | 1.3.1.9 | EC950183_RS16130 | -
10-methyl-undecanoyl-ACPmalonyl-[acyl-carrier-protein] C-acyltransferase (decarboxylating) | 10-methyl-undecanoyl-ACP + H+ + Malonyl-[acyl-carrier protein] -> 12-methyl-3-oxo-tridecanoyl-ACP + acyl carrier protein + CO2 | cytosol | 2.3.1.41 | (EC950183_RS18580 or EC950183_RS17865) and EC950183_RS17885 | -
12-methyl-3-oxo-tridecanoyl-ACPNADP+ oxidoreductase | 12-methyl-3-oxo-tridecanoyl-ACP + H+ + NADPH <-> 12-methyl-3-hydroxy-tridecanoyl-ACP + NADP+ | cytosol | 1.1.1.100 | EC950183_RS18600 or EC950183_RS17875 | -
Fatty-acyl-ACP synthase (n-C14:0ACP), reversed | acyl carrier protein + CO2 + H2O + Myristoyl-ACP (n-C14:0ACP) + 2 NADP+ -> Dodecanoyl-ACP (n-C12:0ACP) + 3 H+ + Malonyl-[acyl-carrier protein] + 2 NADPH | cytosol | - | - | -
3-oxoacyl-[acyl-carrier-protein] synthase (n-C14:0) | Dodecanoyl-ACP (n-C12:0ACP) + H+ + Malonyl-[acyl-carrier protein] -> 3-Oxotetradecanoyl-[acyl-carrier protein] + acyl carrier protein + CO2 | cytosol | 2.3.1.41 | (EC950183_RS17885 and (EC950183_RS18580 or EC950183_RS17865)) or EC950183_RS10720 | -
3-oxoacyl-[acyl-carrier-protein] reductase (n-C14:0) | 3-Oxotetradecanoyl-[acyl-carrier protein] + H+ + NADPH <-> (R)-3-Hydroxytetradecanoyl-[acyl-carrier protein] + NADP+ | cytosol | 1.1.1.100 | EC950183_RS17875 or EC950183_RS18600 | -
3-hydroxyacyl-[acyl-carrier-protein] dehydratase (n-C14:0) | (R)-3-Hydroxytetradecanoyl-[acyl-carrier protein] -> H2O + trans-Tetradec-2-enoyl-[acyl-carrier protein] | cytosol | 4.2.1.59 | - | -
enoyl-[acyl-carrier-protein] reductase (NADH) (n-C14:0) | H+ + NADH + trans-Tetradec-2-enoyl-[acyl-carrier protein] -> Myristoyl-ACP (n-C14:0ACP) + NAD+ | cytosol | 1.3.1.9 | EC950183_RS16130 | -
3-oxoacyl-[acyl-carrier-protein] synthase (n-C16:0) | H+ + Malonyl-[acyl-carrier protein] + Myristoyl-ACP (n-C14:0ACP) -> 3-Oxohexadecanoyl-[acyl-carrier protein] + acyl carrier protein + CO2 | cytosol | 2.3.1.41 | ((EC950183_RS17865 or EC950183_RS18580) and EC950183_RS17885) or EC950183_RS10720 | -
3-oxoacyl-[acyl-carrier-protein] reductase (n-C16:0) | 3-Oxohexadecanoyl-[acyl-carrier protein] + H+ + NADPH <-> R-3-hydroxypalmitoyl-[acyl-carrier protein] + NADP+ | cytosol | 1.1.1.100 | EC950183_RS17875 or EC950183_RS18600 | -
3-hydroxyacyl-[acyl-carrier-protein] dehydratase (n-C16:0) | R-3-hydroxypalmitoyl-[acyl-carrier protein] -> H2O + trans-Hexadec-2-enoyl-[acyl-carrier protein] | cytosol | 4.2.1.59 | - | -
enoyl-[acyl-carrier-protein] reductase (NADH) (n-C16:0) | H+ + NADH + trans-Hexadec-2-enoyl-[acyl-carrier protein] -> NAD+ + Palmitoyl-ACP (n-C16:0ACP) | cytosol | 1.3.1.9 | EC950183_RS16130 | -
3-oxoacyl-[acyl-carrier-protein] synthase (n-C18:0) | H+ + Malonyl-[acyl-carrier protein] + Palmitoyl-ACP (n-C16:0ACP) -> 3-Oxooctadecanoyl-[acyl-carrier protein] + acyl carrier protein + CO2 | cytosol | 2.3.1.41 | EC950183_RS17885 and (EC950183_RS17865 or EC950183_RS18580) | -
3-oxoacyl-[acyl-carrier-protein] reductase (n-C18:0) | 3-Oxooctadecanoyl-[acyl-carrier protein] + H+ + NADPH <-> (R)-3-Hydroxyoctadecanoyl-[acyl-carrier protein] + NADP+ | cytosol | 1.1.1.100 | EC950183_RS18600 or EC950183_RS17875 | -
3-hydroxyacyl-[acyl-carrier-protein] dehydratase (n-C18:0) | (R)-3-Hydroxyoctadecanoyl-[acyl-carrier protein] -> H2O + trans-octadec-2-enoyl-[acyl-carrier protein] | cytosol | 4.2.1.59 | - | -
enoyl-[acyl-carrier-protein] reductase (NADH) (n-C18:0) | H+ + NADH + trans-octadec-2-enoyl-[acyl-carrier protein] -> NAD+ + Octadecanoyl-ACP (n-C18:0ACP) | cytosol | 1.3.1.9 | EC950183_RS16130 | -
3-oxoacyl-[acyl-carrier-protein] synthase (n-C10:0) | H+ + Malonyl-[acyl-carrier protein] + Octanoyl-ACP (n-C8:0ACP) -> 3-Oxodecanoyl-[acyl-carrier protein] + acyl carrier protein + CO2 | cytosol | 2.3.1.41 | (EC950183_RS17885 and (EC950183_RS17865 or EC950183_RS18580)) or EC950183_RS10720 | -
3-oxoacyl-[acyl-carrier-protein] reductase (n-C10:0) | 3-Oxodecanoyl-[acyl-carrier protein] + H+ + NADPH <-> (R)-3-Hydroxydecanoyl-[acyl-carrier protein] + NADP+ | cytosol | 1.1.1.100 | EC950183_RS17875 or EC950183_RS18600 | -
3-hydroxyacyl-[acyl-carrier-protein] dehydratase (n-C10:0) | (R)-3-Hydroxydecanoyl-[acyl-carrier protein] -> H2O + trans-Dec-2-enoyl-[acyl-carrier protein] | cytosol | 4.2.1.59 | - | -
enoyl-[acyl-carrier-protein] reductase (NADH) (n-C10:0) | H+ + NADH + trans-Dec-2-enoyl-[acyl-carrier protein] -> Decanoyl-ACP (n-C10:0ACP) + NAD+ | cytosol | 1.3.1.9 | EC950183_RS16130 | -
3-oxoacyl-[acyl-carrier-protein] synthase (n-C12:0) | Decanoyl-ACP (n-C10:0ACP) + H+ + Malonyl-[acyl-carrier protein] -> 3-Oxododecanoyl-[acyl-carrier protein] + acyl carrier protein + CO2 | cytosol | 2.3.1.41 | (EC950183_RS17885 and (EC950183_RS18580 or EC950183_RS17865)) or EC950183_RS10720 | -
3-oxoacyl-[acyl-carrier-protein] reductase (n-C12:0) | 3-Oxododecanoyl-[acyl-carrier protein] + H+ + NADPH <-> (R)-3-Hydroxydodecanoyl-[acyl-carrier protein] + NADP+ | cytosol | 1.1.1.100 | EC950183_RS18600 or EC950183_RS17875 | -
3-hydroxyacyl-[acyl-carrier-protein] dehydratase (n-C12:0) | (R)-3-Hydroxydodecanoyl-[acyl-carrier protein] -> H2O + trans-Dodec-2-enoyl-[acyl-carrier protein] | cytosol | 4.2.1.59 | - | -
enoyl-[acyl-carrier-protein] reductase (NADH) (n-C12:0) | H+ + NADH + trans-Dodec-2-enoyl-[acyl-carrier protein] -> Dodecanoyl-ACP (n-C12:0ACP) + NAD+ | cytosol | 1.3.1.9 | EC950183_RS16130 | -
10-methyl-dodecanoyl-ACPmalonyl-[acyl-carrier-protein] C-acyltransferase (decarboxylating) | 10-methyl-dodecanoyl-ACP + H+ + Malonyl-[acyl-carrier protein] -> 12-methyl-3-oxo-tetra-decanoyl-ACP + acyl carrier protein + CO2 | cytosol | 2.3.1.41 | (EC950183_RS18580 or EC950183_RS17865) and EC950183_RS17885 | -
12-methyl-3-oxo-tetra-decanoyl-ACPNADP+ oxidoreductase | 12-methyl-3-oxo-tetra-decanoyl-ACP + H+ + NADPH <-> 12-methyl-3-hydroxy-tetra-decanoyl-ACP + NADP+ | cytosol | 1.1.1.100 | EC950183_RS18600 or EC950183_RS17875 | -
12-methyl-3-hydroxy-tetra-decanoyl-ACP hydro-lyase | 12-methyl-3-hydroxy-tetra-decanoyl-ACP -> 12-methyl-trans-tetra-dec-2-enoyl-ACP + H2O | cytosol | 4.2.1.59 | - | -
12-methyl-trans-tetra-dec-2-enoyl-ACPNAD+ oxidoreductase (A-specific) | 12-methyl-trans-tetra-dec-2-enoyl-ACP + H+ + NADH -> 12-methyl-tetra-decanoyl-ACP + NAD+ | cytosol | 1.3.1.9 | EC950183_RS16130 | -
12-methyl-tetra-decanoyl-ACPmalonyl-[acyl-carrier-protein] C-acyltransferase (decarboxylating) | 12-methyl-tetra-decanoyl-ACP + H+ + Malonyl-[acyl-carrier protein] -> 14-methyl-3-oxo-hexa-decanoyl-ACP + acyl carrier protein + CO2 | cytosol | 2.3.1.41 | EC950183_RS17885 and (EC950183_RS18580 or EC950183_RS17865) | -
14-methyl-3-oxo-hexa-decanoyl-ACPNADP+ oxidoreductase | 14-methyl-3-oxo-hexa-decanoyl-ACP + H+ + NADPH <-> 14-methyl-3-hydroxy-hexa-decanoyl-ACP + NADP+ | cytosol | 1.1.1.100 | EC950183_RS18600 or EC950183_RS17875 | -
14-methyl-3-hydroxy-hexa-decanoyl-ACP hydro-lyase | 14-methyl-3-hydroxy-hexa-decanoyl-ACP -> 14-methyl-trans-hexa-dec-2-enoyl-ACP + H2O | cytosol | 4.2.1.59 | - | -
14-methyl-trans-hexa-dec-2-enoyl-ACPNAD+ oxidoreductase (A-specific) | 14-methyl-trans-hexa-dec-2-enoyl-ACP + H+ + NADH -> 14-methyl-hexa-decanoyl-ACP + NAD+ | cytosol | 1.3.1.9 | EC950183_RS16130 | -
11-methyl-dodecanoyl-ACPmalonyl-[acyl-carrier-protein] C-acyltransferase (decarboxylating) | 11-methyl-dodecanoyl-ACP + H+ + Malonyl-[acyl-carrier protein] -> 13-methyl-3-oxo-tetra-decanoyl-ACP + acyl carrier protein + CO2 | cytosol | 2.3.1.41 | (EC950183_RS17865 or EC950183_RS18580) and EC950183_RS17885 | -
13-methyl-3-oxo-tetra-decanoyl-ACPNADP+ oxidoreductase | 13-methyl-3-oxo-tetra-decanoyl-ACP + H+ + NADPH <-> 13-methyl-3-hydroxy-tetra-decanoyl-ACP + NADP+ | cytosol | 1.1.1.100 | EC950183_RS18600 or EC950183_RS17875 | -
13-methyl-3-hydroxy-tetra-decanoyl-ACP hydro-lyase | 13-methyl-3-hydroxy-tetra-decanoyl-ACP -> 13-methyl-trans-tetra-dec-2-enoyl-ACP + H2O | cytosol | 4.2.1.59 | - | -
13-methyl-trans-tetra-dec-2-enoyl-ACPNAD+ oxidoreductase (A-specific) | 13-methyl-trans-tetra-dec-2-enoyl-ACP + H+ + NADH -> 13-methyl-tetra-decanoyl-ACP + NAD+ | cytosol | 1.3.1.9 | EC950183_RS16130 | -
13-methyl-tetra-decanoyl-ACPmalonyl-[acyl-carrier-protein] C-acyltransferase (decarboxylating) | 13-methyl-tetra-decanoyl-ACP + H+ + Malonyl-[acyl-carrier protein] -> 15-methyl-3-oxo-hexa-decanoyl-ACP + acyl carrier protein + CO2 | cytosol | 2.3.1.41 | EC950183_RS17885 and (EC950183_RS18580 or EC950183_RS17865) | -
15-methyl-3-oxo-hexa-decanoyl-ACPNADP+ oxidoreductase | 15-methyl-3-oxo-hexa-decanoyl-ACP + H+ + NADPH <-> 15-methyl-3-hydroxy-hexa-decanoyl-ACP + NADP+ | cytosol | 1.1.1.100 | EC950183_RS17875 or EC950183_RS18600 | -
15-methyl-3-hydroxy-hexa-decanoyl-ACP hydro-lyase | 15-methyl-3-hydroxy-hexa-decanoyl-ACP -> 15-methyl-trans-hexa-dec-2-enoyl-ACP + H2O | cytosol | 4.2.1.59 | - | -
15-methyl-trans-hexa-dec-2-enoyl-ACPNAD+ oxidoreductase (A-specific) | 15-methyl-trans-hexa-dec-2-enoyl-ACP + H+ + NADH -> 15-methyl-hexa-decanoyl-ACP + NAD+ | cytosol | 1.3.1.9 | EC950183_RS16130 | -
12-methyl-tridecanoyl-ACPmalonyl-[acyl-carrier-protein] C-acyltransferase (decarboxylating) | 12-methyl-tridecanoyl-ACP + H+ + Malonyl-[acyl-carrier protein] -> 14-methyl-3-oxo-pentadecanoyl-ACP + acyl carrier protein + CO2 | cytosol | 2.3.1.41 | EC950183_RS17885 and (EC950183_RS18580 or EC950183_RS17865) | -
14-methyl-3-oxo-pentadecanoyl-ACPNADP+ oxidoreductase | 14-methyl-3-oxo-pentadecanoyl-ACP + H+ + NADPH <-> 14-methyl-3-hydroxy-pentadecanoyl-ACP + NADP+ | cytosol | 1.1.1.100 | EC950183_RS17875 or EC950183_RS18600 | -
2-methylpropionyl-ACPmalonyl-[acyl-carrier-protein] C-acyltransferase (decarboxylating) | 2-methylpropionyl-ACP,isobutyryl-ACP + H+ + Malonyl-[acyl-carrier protein] -> 4-methyl-3-oxo-pentanoyl-ACP + acyl carrier protein + CO2 | cytosol | 2.3.1.41 | (EC950183_RS17865 or EC950183_RS18580) and EC950183_RS17885 | -
4-methyl-3-oxo-pentanoyl-ACPNADP+ oxidoreductase | 4-methyl-3-oxo-pentanoyl-ACP + H+ + NADPH <-> 4-methyl-3-hydroxy-pentanoyl-ACP + NADP+ | cytosol | 1.1.1.100 | EC950183_RS17875 or EC950183_RS18600 | -
3-methylbutanoyl-ACPmalonyl-[acyl-carrier-protein] C-acyltransferase (decarboxylating) | 3-methylbutanoyl-ACP,isovaleryl-ACP + H+ + Malonyl-[acyl-carrier protein] -> 5-methyl-3-oxo-hexanoyl-ACP + acyl carrier protein + CO2 | cytosol | 2.3.1.41 | EC950183_RS17885 and (EC950183_RS17865 or EC950183_RS18580) | -
5-methyl-3-oxo-hexanoyl-ACPNADP+ oxidoreductase | 5-methyl-3-oxo-hexanoyl-ACP + H+ + NADPH <-> 5-methyl-3-hydroxy-hexanoyl-ACP + NADP+ | cytosol | 1.1.1.100 | EC950183_RS18600 or EC950183_RS17875 | -
5-methyl-3-hydroxy-hexanoyl-ACP hydro-lyase | 5-methyl-3-hydroxy-hexanoyl-ACP -> 5-methyl-trans-hex-2-enoyl-ACP + H2O | cytosol | 4.2.1.59 | - | -
5-methyl-trans-hex-2-enoyl-ACPNAD+ oxidoreductase (A-specific) | 5-methyl-trans-hex-2-enoyl-ACP + H+ + NADH -> 5-methyl-hexanoyl-ACP + NAD+ | cytosol | 1.3.1.9 | EC950183_RS16130 | -
5-methyl-hexanoyl-ACPmalonyl-[acyl-carrier-protein] C-acyltransferase (decarboxylating) | 5-methyl-hexanoyl-ACP + H+ + Malonyl-[acyl-carrier protein] -> 7-methyl-3-oxo-octanoyl-ACP + acyl carrier protein + CO2 | cytosol | 2.3.1.41 | EC950183_RS17885 and (EC950183_RS18580 or EC950183_RS17865) | -
7-methyl-3-oxo-octanoyl-ACPNADP+ oxidoreductase | 7-methyl-3-oxo-octanoyl-ACP + H+ + NADPH <-> 7-methyl-3-hydroxy-octanoyl-ACP + NADP+ | cytosol | 1.1.1.100 | EC950183_RS17875 or EC950183_RS18600 | -
7-methyl-3-hydroxy-octanoyl-ACP hydro-lyase | 7-methyl-3-hydroxy-octanoyl-ACP -> 7-methyl-trans-oct-2-enoyl-ACP + H2O | cytosol | 4.2.1.59 | - | -
7-methyl-trans-oct-2-enoyl-ACPNAD+ oxidoreductase (A-specific) | 7-methyl-trans-oct-2-enoyl-ACP + H+ + NADH -> 7-methyl-octanoyl-ACP + NAD+ | cytosol | 1.3.1.9 | EC950183_RS16130 | -
7-methyl-octanoyl-ACPmalonyl-[acyl-carrier-protein] C-acyltransferase (decarboxylating) | 7-methyl-octanoyl-ACP + H+ + Malonyl-[acyl-carrier protein] -> 9-methyl-3-oxo-decanoyl-ACP + acyl carrier protein + CO2 | cytosol | 2.3.1.41 | (EC950183_RS17865 or EC950183_RS18580) and EC950183_RS17885 | -
9-methyl-3-oxo-decanoyl-ACPNADP+ oxidoreductase | 9-methyl-3-oxo-decanoyl-ACP + H+ + NADPH <-> 9-methyl-3-hydroxy-decanoyl-ACP + NADP+ | cytosol | 1.1.1.100 | EC950183_RS17875 or EC950183_RS18600 | -
9-methyl-3-hydroxy-decanoyl-ACP hydro-lyase | 9-methyl-3-hydroxy-decanoyl-ACP -> 9-methyl-trans-dec-2-enoyl-ACP + H2O | cytosol | 4.2.1.59 | - | -
9-methyl-trans-dec-2-enoyl-ACPNAD+ oxidoreductase (A-specific) | 9-methyl-trans-dec-2-enoyl-ACP + H+ + NADH -> 9-methyl-decanoyl-ACP + NAD+ | cytosol | 1.3.1.9 | EC950183_RS16130 | -
9-methyl-decanoyl-ACPmalonyl-[acyl-carrier-protein] C-acyltransferase (decarboxylating) | 9-methyl-decanoyl-ACP + H+ + Malonyl-[acyl-carrier protein] -> 11-methyl-3-oxo-dodecanoyl-ACP + acyl carrier protein + CO2 | cytosol | 2.3.1.41 | (EC950183_RS17865 or EC950183_RS18580) and EC950183_RS17885 | -
11-methyl-3-oxo-dodecanoyl-ACPNADP+ oxidoreductase | 11-methyl-3-oxo-dodecanoyl-ACP + H+ + NADPH <-> 11-methyl-3-hydroxy-dodecanoyl-ACP + NADP+ | cytosol | 1.1.1.100 | EC950183_RS18600 or EC950183_RS17875 | -
11-methyl-3-hydroxy-dodecanoyl-ACP hydro-lyase | 11-methyl-3-hydroxy-dodecanoyl-ACP -> 11-methyl-trans-dodec-2-enoyl-ACP + H2O | cytosol | 4.2.1.59 | - | -
11-methyl-trans-dodec-2-enoyl-ACPNAD+ oxidoreductase (A-specific) | 11-methyl-trans-dodec-2-enoyl-ACP + H+ + NADH -> 11-methyl-dodecanoyl-ACP + NAD+ | cytosol | 1.3.1.9 | EC950183_RS16130 | -
4-methyl-3-oxo-hexanoyl-ACPmalonyl-[acyl-carrier-protein] C-acyltransferase (decarboxylating) | 2-methylbutanoyl-ACP,2-methylbutyryl-ACP + H+ + Malonyl-[acyl-carrier protein] -> 4-methyl-3-oxo-hexanoyl-ACP + acyl carrier protein + CO2 | cytosol | 2.3.1.41 | EC950183_RS17885 and (EC950183_RS17865 or EC950183_RS18580) | -
4-methyl-3-oxo-hexanoyl-ACPNADP+ oxidoreductase | 4-methyl-3-oxo-hexanoyl-ACP + H+ + NADPH <-> 4-methyl-3-hydroxy-hexanoyl-ACP + NADP+ | cytosol | 1.1.1.100 | EC950183_RS18600 or EC950183_RS17875 | -
4-methyl-3-hydroxy-hexanoyl-ACP hydro-lyase | 4-methyl-3-hydroxy-hexanoyl-ACP -> 4-methyl-trans-hex-2-enoyl-ACP + H2O | cytosol | 4.2.1.59 | - | -
4-methyl-trans-hex-2-enoyl-ACPNAD+ oxidoreductase (A-specific) | 4-methyl-trans-hex-2-enoyl-ACP + H+ + NADH -> 4-methyl-hexanoyl-ACP + NAD+ | cytosol | 1.3.1.9 | EC950183_RS16130 | -
4-methyl-hexanoyl-ACPmalonyl-[acyl-carrier-protein] C-acyltransferase (decarboxylating) | 4-methyl-hexanoyl-ACP + H+ + Malonyl-[acyl-carrier protein] -> 6-methyl-3-oxo-octanoyl-ACP + acyl carrier protein + CO2 | cytosol | 2.3.1.41 | (EC950183_RS18580 or EC950183_RS17865) and EC950183_RS17885 | -
6-methyl-3-oxo-octanoyl-ACPNADP+ oxidoreductase | 6-methyl-3-oxo-octanoyl-ACP + H+ + NADPH <-> 6-methyl-3-hydroxy-octanoyl-ACP + NADP+ | cytosol | 1.1.1.100 | EC950183_RS18600 or EC950183_RS17875 | -
6-methyl-3-hydroxy-octanoyl-ACP hydro-lyase | 6-methyl-3-hydroxy-octanoyl-ACP -> 6-methyl-trans-oct-2-enoyl-ACP + H2O | cytosol | 4.2.1.59 | - | -
6-methyl-trans-oct-2-enoyl-ACPNAD+ oxidoreductase (A-specific) | 6-methyl-trans-oct-2-enoyl-ACP + H+ + NADH -> 6-methyl-octanoyl-ACP + NAD+ | cytosol | 1.3.1.9 | EC950183_RS16130 | -
6-methyl-octanoyl-ACPmalonyl-[acyl-carrier-protein] C-acyltransferase (decarboxylating) | 6-methyl-octanoyl-ACP + H+ + Malonyl-[acyl-carrier protein] -> 8-methyl-3-oxo-decanoyl-ACP + acyl carrier protein + CO2 | cytosol | 2.3.1.41 | EC950183_RS17885 and (EC950183_RS17865 or EC950183_RS18580) | -
8-methyl-3-oxo-decanoyl-ACPNADP+ oxidoreductase | 8-methyl-3-oxo-decanoyl-ACP + H+ + NADPH <-> 8-methyl-3-hydroxy-decanoyl-ACP + NADP+ | cytosol | 1.1.1.100 | EC950183_RS18600 or EC950183_RS17875 | -
8-methyl-3-hydroxy-decanoyl-ACP hydro-lyase | 8-methyl-3-hydroxy-decanoyl-ACP -> 8-methyl-trans-dec-2-enoyl-ACP + H2O | cytosol | 4.2.1.59 | - | -
8-methyl-trans-dec-2-enoyl-ACPNAD+ oxidoreductase (A-specific) | 8-methyl-trans-dec-2-enoyl-ACP + H+ + NADH -> 8-methyl-decanoyl-ACP + NAD+ | cytosol | 1.3.1.9 | EC950183_RS16130 | -
8-methyl-decanoyl-ACPmalonyl-[acyl-carrier-protein] C-acyltransferase (decarboxylating) | 8-methyl-decanoyl-ACP + H+ + Malonyl-[acyl-carrier protein] -> 10-methyl-3-oxo-dodecanoyl-ACP + acyl carrier protein + CO2 | cytosol | 2.3.1.41 | (EC950183_RS17865 or EC950183_RS18580) and EC950183_RS17885 | -
10-methyl-3-oxo-dodecanoyl-ACPNADP+ oxidoreductase | 10-methyl-3-oxo-dodecanoyl-ACP + H+ + NADPH <-> 10-methyl-3-hydroxy-dodecanoyl-ACP + NADP+ | cytosol | 1.1.1.100 | EC950183_RS17875 or EC950183_RS18600 | -
10-methyl-3-hydroxy-dodecanoyl-ACP hydro-lyase | 10-methyl-3-hydroxy-dodecanoyl-ACP -> 10-methyl-trans-dodec-2-enoyl-ACP + H2O | cytosol | 4.2.1.59 | - | -
10-methyl-trans-dodec-2-enoyl-ACPNAD+ oxidoreductase (A-specific) | 10-methyl-trans-dodec-2-enoyl-ACP + H+ + NADH -> 10-methyl-dodecanoyl-ACP + NAD+ | cytosol | 1.3.1.9 | EC950183_RS16130 | -
4-methyl-pentanoyl-ACPmalonyl-[acyl-carrier-protein] C-acyltransferase (decarboxylating) | 4-methyl-pentanoyl-ACP + H+ + Malonyl-[acyl-carrier protein] -> 6-methyl-3-oxo-heptanoyl-ACP + acyl carrier protein + CO2 | cytosol | 2.3.1.41 | (EC950183_RS17865 or EC950183_RS18580) and EC950183_RS17885 | -
6-methyl-3-oxo-heptanoyl-ACPNADP+ oxidoreductase | 6-methyl-3-oxo-heptanoyl-ACP + H+ + NADPH <-> 6-methyl-3-hydroxy-heptanoyl-ACP + NADP+ | cytosol | 1.1.1.100 | EC950183_RS18600 or EC950183_RS17875 | -
3-oxoacyl-[acyl-carrier-protein] synthase (n-C6:0) | Butyryl-ACP (n-C4:0ACP) + H+ + Malonyl-[acyl-carrier protein] -> 3-Oxohexanoyl-[acyl-carrier protein] + acyl carrier protein + CO2 | cytosol | 2.3.1.41 | ((EC950183_RS18580 or EC950183_RS17865) and EC950183_RS17885) or EC950183_RS10720 | -
3-oxoacyl-[acyl-carrier-protein] reductase (n-C6:0) | 3-Oxohexanoyl-[acyl-carrier protein] + H+ + NADPH <-> (R)-3-Hydroxyhexanoyl-[acyl-carrier protein] + NADP+ | cytosol | 1.1.1.100 | EC950183_RS18600 or EC950183_RS17875 | -
3-hydroxyacyl-[acyl-carrier-protein] dehydratase (n-C6:0) | (R)-3-Hydroxyhexanoyl-[acyl-carrier protein] -> H2O + trans-Hex-2-enoyl-[acyl-carrier protein] | cytosol | 4.2.1.59 | - | -
enoyl-[acyl-carrier-protein] reductase (NADH) (n-C6:0) | H+ + NADH + trans-Hex-2-enoyl-[acyl-carrier protein] -> Hexanoyl-ACP (n-C6:0ACP) + NAD+ | cytosol | 1.3.1.9 | EC950183_RS16130 | -
3-oxoacyl-[acyl-carrier-protein] synthase (n-C8:0) | H+ + Hexanoyl-ACP (n-C6:0ACP) + Malonyl-[acyl-carrier protein] -> 3-Oxooctanoyl-[acyl-carrier protein] + acyl carrier protein + CO2 | cytosol | 2.3.1.41 | (EC950183_RS17885 and (EC950183_RS17865 or EC950183_RS18580)) or EC950183_RS10720 | -
3-oxoacyl-[acyl-carrier-protein] reductase (n-C8:0) | 3-Oxooctanoyl-[acyl-carrier protein] + H+ + NADPH <-> (R)-3-Hydroxyoctanoyl-[acyl-carrier protein] + NADP+ | cytosol | 1.1.1.100 | EC950183_RS17875 or EC950183_RS18600 | -
3-hydroxyacyl-[acyl-carrier-protein] dehydratase (n-C8:0) | (R)-3-Hydroxyoctanoyl-[acyl-carrier protein] -> H2O + trans-Oct-2-enoyl-[acyl-carrier protein] | cytosol | 4.2.1.59 | - | -
enoyl-[acyl-carrier-protein] reductase (NADH) (n-C8:0) | H+ + NADH + trans-Oct-2-enoyl-[acyl-carrier protein] -> NAD+ + Octanoyl-ACP (n-C8:0ACP) | cytosol | 1.3.1.9 | EC950183_RS16130 | -
6-methyl-heptanoyl-ACPmalonyl-[acyl-carrier-protein] C-acyltransferase (decarboxylating) | 6-methyl-heptanoyl-ACP + H+ + Malonyl-[acyl-carrier protein] -> 8-methyl-3-oxo-nonanoyl-ACP + acyl carrier protein + CO2 | cytosol | 2.3.1.41 | EC950183_RS17885 and (EC950183_RS18580 or EC950183_RS17865) | -
8-methyl-3-oxo-nonanoyl-ACPNADP+ oxidoreductase | 8-methyl-3-oxo-nonanoyl-ACP + H+ + NADPH <-> 8-methyl-3-hydroxy-nonanoyl-ACP + NADP+ | cytosol | 1.1.1.100 | EC950183_RS18600 or EC950183_RS17875 | -
8-methyl-nonanoyl-ACPmalonyl-[acyl-carrier-protein] C-acyltransferase (decarboxylating) | 8-methyl-nonanoyl-ACP + H+ + Malonyl-[acyl-carrier protein] -> 10-methyl-3-oxo-undecanoyl-ACP + acyl carrier protein + CO2 | cytosol | 2.3.1.41 | EC950183_RS17885 and (EC950183_RS18580 or EC950183_RS17865) | -
10-methyl-3-oxo-undecanoyl-ACPNADP+ oxidoreductase | 10-methyl-3-oxo-undecanoyl-ACP + H+ + NADPH <-> 10-methyl-3-hydroxy-undecanoyl-ACP + NADP+ | cytosol | 1.1.1.100 | EC950183_RS18600 or EC950183_RS17875 | -
beta-ketoacyl-ACP synthase | Acetyl-ACP + H+ + Malonyl-[acyl-carrier protein] -> acyl carrier protein + Acetoacetyl-ACP + CO2 | cytosol | 2.3.1.41 | (EC950183_RS17885 and (EC950183_RS18580 or EC950183_RS17865)) or EC950183_RS10720 | -
3-oxoacyl-[acyl-carrier-protein] reductase (n-C4:0) | Acetoacetyl-ACP + H+ + NADPH <-> (3R)-3-Hydroxyacyl-[acyl-carrier protein] + NADP+ | cytosol | 1.1.1.100 | EC950183_RS18600 or EC950183_RS17875 | -
3-hydroxyacyl-[acyl-carrier-protein] dehydratase (n-C4:0) | (3R)-3-Hydroxyacyl-[acyl-carrier protein] -> But-2-enoyl-[acyl-carrier protein] + H2O | cytosol | 4.2.1.59 | - | -
enoyl-[acyl-carrier-protein] reductase (NADH) (n-C4:0) | But-2-enoyl-[acyl-carrier protein] + H+ + NADH -> Butyryl-ACP (n-C4:0ACP) + NAD+ | cytosol | 1.3.1.9 | EC950183_RS16130 | -
12-methyl-trans-tridec-2-enoyl-ACPNAD+ oxidoreductase (A-specific) | 12-methyl-trans-tridec-2-enoyl-ACP + H+ + NADH -> 12-methyl-tridecanoyl-ACP + NAD+ | cytosol | 1.3.1.9 | EC950183_RS16130 | -
14-methyl-trans-pentadec-2-enoyl-ACPNAD+ oxidoreductase (A-specific) | 14-methyl-trans-pentadec-2-enoyl-ACP + H+ + NADH -> 14-methyl-pentadecanoyl-ACP + NAD+ | cytosol | 1.3.1.9 | EC950183_RS16130 | -
4-methyl-trans-pent-2-enoyl-ACPNAD+ oxidoreductase (A-specific) | 4-methyl-trans-pent-2-enoyl-ACP + H+ + NADH -> 4-methyl-pentanoyl-ACP + NAD+ | cytosol | 1.3.1.9 | EC950183_RS16130 | -
6-methyl-trans-hept-2-enoyl-ACPNAD+ oxidoreductase (A-specific) | 6-methyl-trans-hept-2-enoyl-ACP + H+ + NADH -> 6-methyl-heptanoyl-ACP + NAD+ | cytosol | 1.3.1.9 | EC950183_RS16130 | -
8-methyl-trans-non-2-enoyl-ACPNAD+ oxidoreductase (A-specific) | 8-methyl-trans-non-2-enoyl-ACP + H+ + NADH -> 8-methyl-nonanoyl-ACP + NAD+ | cytosol | 1.3.1.9 | EC950183_RS16130 | -
3-hydroxyacyl-CoA dehydratase (3-hydroxyisobutyryl-CoA) | 2-Methylprop-2-enoyl-CoA + H2O -> (S)-3-Hydroxyisobutyryl-CoA | cytosol | 4.2.1.17 | EC950183_RS02875 or EC950183_RS10640 | -
2-Methylprop-2-enoyl-CoA (2-Methylbut-2-enoyl-CoA) | 2-methylcrotonoyl-CoA(4-) + H2O <-> (2S,3S)-3-hydroxy-2-methylbutanoyl-CoA(4-) | cytosol | 4.2.1.17 | EC950183_RS02875 or EC950183_RS10640 | -
3-hydroxyacyl-CoA dehydrogenase (2-Methylacetoacetyl-CoA) | (2S,3S)-3-hydroxy-2-methylbutanoyl-CoA(4-) + NAD+ <-> 2-methylacetoacetyl-CoA(4-) + H+ + NADH | cytosol | 1.1.1.35 | ((EC950183_RS02875 or EC950183_RS10640) and unknown gene) or (EC950183_RS02875 or EC950183_RS10640) | -
Fatty-Acid- Coenzyme A Ligase (Tetradecanoate) | ATP + CoA + tetradecanoate (n-C14:0) -> AMP + Diphosphate + Tetradecanoyl-CoA (n-C14:0CoA) | cytosol | 6.2.1.3 | EC950183_RS13945 or WP_000954308.1 | -
C160 Fatty Acid Activation | ATP + CoA + Hexadecanoate (n-C16:0) -> AMP + Palmitoyl-CoA (n-C16:0CoA) + Diphosphate | cytosol | 6.2.1.3 | EC950183_RS13945 or WP_000954308.1 | -
Fatty-Acid- Coenzyme A Ligase (Hexadecenoate) | ATP + CoA + Hexadecenoate (n-C16:1) <-> AMP + Hexadecenoyl-CoA (n-C16:1CoA) + Diphosphate | cytosol | - | WP_000954308.1 or EC950183_RS13945 | -
C180 Fatty Acid Activation | ATP + CoA + octadecanoate (n-C18:0) -> AMP + Diphosphate + Stearoyl-CoA (n-C18:0CoA) | cytosol | 6.2.1.3 | EC950183_RS13945 or WP_000954308.1 | -
C181 Fatty Acid Activation | ATP + CoA + octadecenoate (n-C18:1) -> AMP + Octadecenoyl-CoA (n-C18:1CoA) + Diphosphate | cytosol | 6.2.1.3 | EC950183_RS13945 or WP_000954308.1 | -
fatty-acid--CoA ligase (ANTEISO15) | ATP + CoA + Fatty acid (Anteiso-C15:0) <-> fa4coa,Anteiso-C15:0 CoA Anteisopentadecanoyl-CoA + AMP + Diphosphate | cytosol | 6.2.1.3 | EC950183_RS13945 or WP_000954308.1 | -
fatty-acid--CoA ligase (ANTEISO17) | ATP + CoA + Fatty acid (Anteiso-C17:0) <-> fa12coa,Anteiso-C17:0 CoA Anteisoheptadecanoyl-CoA + AMP + Diphosphate | cytosol | 6.2.1.3 | EC950183_RS13945 or WP_000954308.1 | -
fatty-acid--CoA ligase (ISO14) | ATP + CoA + Fatty acid (Iso-C14:0) <-> AMP + fa1coa,Iso-C14:0 CoA Isotetradecanoyl-CoA + Diphosphate | cytosol | 6.2.1.3 | WP_000954308.1 or EC950183_RS13945 | -
fatty-acid--CoA ligase (ISO15) | ATP + CoA + Fatty acid (Iso-C15:0) <-> AMP + fa3coa,Iso-C15:0 CoA Isopentadecanoyl-CoA + Diphosphate | cytosol | 6.2.1.3 | EC950183_RS13945 or WP_000954308.1 | -
fatty-acid--CoA ligase (ISO16) | ATP + CoA + Fatty acid (iso-C16:0) <-> AMP + fa6coa,Iso-C16:0 CoA Isohexadecanoyl-CoA + Diphosphate | cytosol | 6.2.1.3 | WP_000954308.1 or EC950183_RS13945 | -
fatty-acid--CoA ligase (ISO17) | ATP + CoA + Fatty acid (Iso-C17:0) <-> AMP + fa11coa, Iso-C17:0 CoA Isoheptadecanoyl-CoA + Diphosphate | cytosol | 6.2.1.3 | WP_000954308.1 or EC950183_RS13945 | -
3-hydroxyacyl-CoA dehydrogenase (acetoacetyl-CoA) | Acetoacetyl-CoA + H+ + NADH <-> (S)-3-hydroxybutanoyl-CoA(4-) + NAD+ | cytosol | 1.1.1.35 | (unknown gene and (EC950183_RS02875 or EC950183_RS10640)) or (EC950183_RS10640 or EC950183_RS02875) | -
3-hydroxyacyl-CoA dehydratase (3-hydroxybutanoyl-CoA) | (S)-3-hydroxybutanoyl-CoA(4-) <-> crotonoyl-CoA(4-) + H2O | cytosol | 4.2.1.17 | EC950183_RS10640 or EC950183_RS02875 | -
3-hydroxyacyl-CoA dehydrogenase (3-oxohexanoyl-CoA) | 3-Oxohexanoyl-CoA + H+ + NADH <-> (S)-3-Hydroxyhexanoyl-CoA + NAD+ | cytosol | 1.1.1.35 | (unknown gene and (EC950183_RS10640 or EC950183_RS02875)) or (EC950183_RS02875 or EC950183_RS10640) | -
3-hydroxyacyl-CoA dehydrogenase (3-oxooctanoyl-CoA) | 3-Oxooctanoyl-CoA + H+ + NADH <-> (S)-3-Hydroxyoctanoyl-CoA + NAD+ | cytosol | 1.1.1.35 | ((EC950183_RS10640 or EC950183_RS02875) and unknown gene) or (EC950183_RS10640 or EC950183_RS02875) | -
3-hydroxyacyl-CoA dehydratase (3-hydroxyoctanoyl-CoA) | (S)-3-Hydroxyoctanoyl-CoA <-> H2O + trans-Oct-2-enoyl-CoA | cytosol | 4.2.1.17 | EC950183_RS10640 or EC950183_RS02875 | -
3-hydroxyacyl-CoA dehydrogenase (3-oxodecanoyl-CoA) | 3-Oxodecanoyl-CoA + H+ + NADH <-> (S)-3-Hydroxydecanoyl-CoA + NAD+ | cytosol | 1.1.1.35 | (unknown gene and (EC950183_RS02875 or EC950183_RS10640)) or (EC950183_RS10640 or EC950183_RS02875) | -
3-hydroxyacyl-CoA dehydratase (3-hydroxydecanoyl-CoA) | (S)-3-Hydroxydecanoyl-CoA <-> trans-Dec-2-enoyl-CoA + H2O | cytosol | 4.2.1.17 | EC950183_RS10640 or EC950183_RS02875 | -
3-hydroxyacyl-CoA dehydrogenase (3-oxododecanoyl-CoA) | 3-Oxododecanoyl-CoA + H+ + NADH <-> (S)-3-Hydroxydodecanoyl-CoA + NAD+ | cytosol | 1.1.1.35 | ((EC950183_RS02875 or EC950183_RS10640) and unknown gene) or (EC950183_RS10640 or EC950183_RS02875) | -
3-hydroxyacyl-CoA dehydratase (3-hydroxydodecanoyl-CoA) | (S)-3-Hydroxydodecanoyl-CoA <-> trans-Dodec-2-enoyl-CoA + H2O | cytosol | 4.2.1.17 | EC950183_RS02875 or EC950183_RS10640 | -
3-hydroxyacyl-CoA dehydrogenase (3-oxotetradecanoyl-CoA) | 3-Oxotetradecanoyl-CoA + H+ + NADH <-> (S)-3-Hydroxytetradecanoyl-CoA + NAD+ | cytosol | 1.1.1.35 | (unknown gene and (EC950183_RS10640 or EC950183_RS02875)) or (EC950183_RS02875 or EC950183_RS10640) | -
3-hydroxyacyl-CoA dehydratase (3-hydroxytetradecanoyl-CoA) | (S)-3-Hydroxytetradecanoyl-CoA <-> H2O + trans-Tetradec-2-enoyl-CoA | cytosol | 4.2.1.17 | EC950183_RS10640 or EC950183_RS02875 | -
3-hydroxyacyl-CoA dehydrogenase (3-oxohexadecanoyl-CoA) | 3-oxopalmitoyl-CoA(4-) + H+ + NADH <-> (S)-3-Hydroxyhexadecanoyl-CoA + NAD+ | cytosol | 1.1.1.35 | ((EC950183_RS02875 or EC950183_RS10640) and unknown gene) or (EC950183_RS10640 or EC950183_RS02875) | -
3-hydroxyacyl-CoA dehydratase (3-hydroxyhexadecanoyl-CoA) | (S)-3-Hydroxyhexadecanoyl-CoA <-> H2O + trans-Hexadec-2-enoyl-CoA | cytosol | 4.2.1.17 | EC950183_RS10640 or EC950183_RS02875 | -
3-hydroxyadipyl-CoA dehydrogenase (NADH) | (3S)-3-Hydroxyadipyl-CoA + NAD+ -> H+ + NADH + 3-Oxoadipyl-CoA | cytosol | 1.1.1.35 | (unknown gene and (EC950183_RS10640 or EC950183_RS02875)) or (EC950183_RS02875 or EC950183_RS10640) | -
Palmitoyl Coenzyme A Hydrolase | docosanoylcoa + H2O <-> CoA + Behenic acid + H+ | cytosol | - | EC950183_RS11505 or WP_000419031.1 or EC950183_RS22465 | -
Palmitoyl Coenzyme A Hydrolase | H2O + tetracosanoyl-CoA (n-C24:0CoA) <-> CoA + H+ + lignocerate | cytosol | 3.1.2.2 | WP_000419031.1 or EC950183_RS22465 or EC950183_RS11505 | -
RE3237 | H2O + nervonyl coenzyme A <-> CoA + H+ + nervonate | cytosol | - | EC950183_RS22465 or WP_000419031.1 or EC950183_RS11505 | -
RE3238 | 11-cis-eicosenoyl-CoA + H2O <-> Eicosenoic acid + CoA + H+ | cytosol | - | WP_000419031.1 or EC950183_RS22465 or EC950183_RS11505 | -
RE3239 | cis-13-docosenoyl-CoA + H2O <-> CoA + docosenoic acid (C22:1) + H+ | cytosol | - | EC950183_RS11505 or EC950183_RS22465 or WP_000419031.1 | -

Subsystem: Fatty acid synthesis